Vancomycin resistance - Campylobacter jejuni subsp. jejuni 00-2425
KEGG pathway cjei01502
Organism: Campylobacter jejuni subsp. jejuni 00-2425 (Prokaryotes > Bacteria > Campylobacterota > Campylobacter)
Derived from the reference map by orthology, which does not show that the pathway is active here.
Class: Human Diseases > Drug resistance: antimicrobial

Genes
  N135_00843: D-alanine--D-alanine ligase [K01921; EC 6.3.2.4]
  N135_00943: alanine racemase [K01775; EC 5.1.1.1]
  N135_00840: UDP-N-acetylmuramoyl-tripeptide--D-alanyl-D-alanine ligase [K01929; EC 6.3.2.10]
  N135_00481: phospho-N-acetylmuramoyl-pentapeptide-transferase [K01000; EC 2.7.8.13]
  N135_01075: UDP-diphospho-muramoylpentapeptide beta-N-acetylglucosaminyltransferase [K02563; EC 2.4.1.227]
